One subsystem of Path2Models BMID000000141864, a genome-scale metabolic model of Maricaulis maris (strain MCS10): 18 reactions and 15 genes.
The model assigns no subsystems; reactions are grouped by the KEGG pathway of their KEGG reaction, so a group may be only a fragment of its pathway. Arrows are two-way because the pipeline did not curate directions.

1. Pyridoxamine-5'-phosphate:oxygen oxidoreductase (deaminating), EC 1.4.3.5
   H2O + pyridoxamine 5'-phosphate(1-) + dioxygen ⇌ NH4(+) + pyridoxal 5'-phosphate + hydrogen peroxide  (intracellular)
   Genes: Mmar10_0857 or MetaCyc_GHNB_1050_MONOMER or MetaCyc_GHNB_1213_MONOMER or MetaCyc_GHNB_867_MONOMER

2. Pyridoxamine:oxygen oxidoreductase (deaminating), EC 1.4.3.5
   H2O + dioxygen + pyridoxaminium(1+) ⇌ NH4(+) + hydrogen peroxide + pyridoxal  (intracellular)
   Genes: Mmar10_0857

3. ATP:pyridoxal 5'-phosphotransferase, EC 2.7.1.35
   H(+) + pyridoxal 5'-phosphate + ADP ⇌ ATP + pyridoxal  (intracellular)
   Genes: Mmar10_2881

4. Pyridoxine:oxygen oxidoreductase (deaminating), EC 1.1.3.12, 1.4.3.5
   dioxygen + pyridoxine ⇌ hydrogen peroxide + pyridoxal  (intracellular)
   Genes: Mmar10_0857

5. Pyridoxine:NADP+ 4-oxidoreductase, EC 1.1.1.65
   H(+) + pyridoxal + NADPH ⇌ pyridoxine + NADP(+)  (intracellular)
   Genes: Mmar10_0857

6. ATP:pyridoxine 5'-phosphotransferase, EC 2.7.1.-, 2.7.1.35
   H(+) + pyridoxine 5'-phosphate(2-) + ADP ⇌ ATP + pyridoxine  (intracellular)
   Genes: Mmar10_2881

7. pyridoxine-5'-phosphate phosphohydrolase, EC 3.1.3.74
   H2O + pyridoxine 5'-phosphate(2-) ⇌ pyridoxine + phosphate  (intracellular)
   Genes: Mmar10_2881

8. pyridoxal-5'-phosphate phosphohydrolase, EC 3.1.3.74
   pyridoxal + phosphate ⇌ pyridoxal 5'-phosphate + H2O  (intracellular)
   Genes: Mmar10_2881

9. Pyridoxine 5-phosphate:oxygen oxidoreductase, EC 1.4.3.5
   dioxygen + pyridoxine 5'-phosphate(2-) ⇌ pyridoxal 5'-phosphate + hydrogen peroxide  (intracellular)
   Genes: Mmar10_0857 or MetaCyc_GHNB_867_MONOMER

10. ATP:pyridoxal 5'-phosphotransferase, EC 2.7.1.35
   H(+) + pyridoxamine 5'-phosphate(1-) + ADP ⇌ ATP + pyridoxaminium(1+)  (intracellular)
   Genes: Mmar10_2881

11. pyridoxamine-5'-phosphate phosphohydrolase, EC 3.1.3.74
   H2O + pyridoxamine 5'-phosphate(1-) ⇌ pyridoxaminium(1+) + phosphate  (intracellular)
   Genes: Mmar10_2881

12. pyridoxine 5'-phosphate synthase, EC 2.6.99.2
   H(+) + 2 H2O + pyridoxine 5'-phosphate(2-) + phosphate ⇌ 3-ammonio-2-oxopropyl phosphate(1-) + 1-deoxy-D-xylulose 5-phosphate(2-)  (intracellular)
   Genes: Mmar10_1573 or MetaCyc_GHNB_1605_MONOMER

13. R07406, EC 1.1.1.262
   2 H(+) + (2S)-2-amino-3-oxo-4-(phosphonatooxy)butanoate ⇌ 3-ammonio-2-oxopropyl phosphate(1-) + CO(2)  (intracellular)

14. O-Phospho-4-hydroxy-L-threonine phospho-lyase (adding water), EC 4.2.3.1
   H2O + 4-(phosphonooxy)-L-threonine ⇌ 4-hydroxy-L-threonine + phosphate  (intracellular)
   Genes: Mmar10_1039 or Mmar10_1096

15. NAD-dependent threonine 4-phosphate dehydrogenase, EC 1.1.1.262
   2 H(+) + NADH(2-) + (2S)-2-amino-3-oxo-4-(phosphonatooxy)butanoate ⇌ 4-(phosphonooxy)-L-threonine + NAD(+)  (intracellular)
   Genes: Mmar10_1222 or MetaCyc_GHNB_1246_MONOMER

16. 4-phospho-D-erythronate:NAD+ 2-oxidoreductase, EC 1.1.1.290
   H(+) + NADH(2-) + (R)-3-hydroxy-2-oxo-4-(phosphonatoooxy)butanoate ⇌ 4-O-phosphonato-D-erythronate(3-) + NAD(+)  (intracellular)
   Genes: MetaCyc_GHNB_155_MONOMER

17. D-erythrose 4-phosphate:NAD+ oxidoreductase, EC 1.2.1.72
   H2O + D-erythrose 4-phosphate(2-) + NAD(+) ⇌ 2 H(+) + NADH(2-) + 4-O-phosphonato-D-erythronate(3-)  (intracellular)
   Genes: MetaCyc_GHNB_2649_MONOMER

18. O-Phospho-4-hydroxy-L-threonine:2-oxoglutarate aminotransferase, EC 2.6.1.52
   2-oxoglutarate + 4-(phosphonooxy)-L-threonine ⇌ (R)-3-hydroxy-2-oxo-4-(phosphonatoooxy)butanoate + L-glutamate  (intracellular)
   Genes: Mmar10_0555 or MetaCyc_GHNB_564_MONOMER

Subsystem: Vitamin B6 metabolism